One subsystem of ECOR32_model (tsuruubi/ECORMA), a genome-scale metabolic model of an organism or community that the file does not name: 5 reactions and 8 genes.
The model file names no subsystems; reactions are grouped by the subsystem or pathway that their identifiers have in BiGG, VMH, KEGG or MetaCyc, so a group may be only a fragment of its pathway.

1. HPA permease
   3 Hydroxyphenylacetic acid C8H8O3 [periplasm] + H+ [periplasm] => 3 Hydroxyphenylacetic acid C8H8O3 [cytosol] + H+ [cytosol]
   Genes: ECOR32_cds_3276

2. HPA monooxygenase, EC 1.14.13.3, 1.14.14.9
   3 Hydroxyphenylacetic acid C8H8O3 + H+ + Nicotinamide adenine dinucleotide - reduced + O2 => 3-4-Dihydroxyphenylacetate + H2O + Nicotinamide adenine dinucleotide  (cytosol)
   Genes: ECOR32_cds_3273 or (ECOR32_cds_3273 and ECOR32_cds_3274)

3. Aldehyde dehydrogenase  4 hydroxyphenylacetaldehyde  NAD, EC 1.2.1.53
   4-Hydroxyphenylacetaldehyde + H2O + Nicotinamide adenine dinucleotide <=> 4-Hydroxyphenylacetate + 2 H+ + Nicotinamide adenine dinucleotide - reduced  (cytosol)

4. OPET decarboxylase
   5-Carboxy-2-oxohept-3-enedioate + H+ => 2-Hydroxyhepta-2-4-dienedioate + CO2  (cytosol)
   Genes: ECOR32_cds_3282

5. Phenylacetic acid transport via outer membrane porin
   Phenylacetic acid [extracellular space] <=> Phenylacetic acid [periplasm]
   Genes: ECOR32_cds_0313 or ECOR32_cds_0471 or ECOR32_cds_1120 or ECOR32_cds_1459

Subsystem: Aromatic Acid Breakdown